A KEGG organism pathway
Organism: Streptococcus dysgalactiae subsp. equisimilis ATCC 12394 (Prokaryotes > Bacteria > Bacilli > Streptococcus)
The steps and any description are KEGG's general ones. This genome's genes are matched to them by orthology.

Reaction sequence 1
Step 1: D-Fructose 6-phosphate => D-Glucosamine 6-phosphate. L-Glutamine + D-Fructose 6-phosphate <=> L-Glutamate + D-Glucosamine 6-phosphate (R00768, EC 2.6.1.16). Catalysed by glutamine---fructose-6-phosphate transaminase (isomerizing): SDE12394_06070.
Step 2: D-Glucosamine 6-phosphate => alpha-D-Glucosamine 1-phosphate. alpha-D-Glucosamine 1-phosphate <=> D-Glucosamine 6-phosphate (R02060, EC 5.4.2.10). Catalysed by phosphoglucosamine mutase: SDE12394_06475.
Step 3: alpha-D-Glucosamine 1-phosphate => N-Acetyl-alpha-D-glucosamine 1-phosphate. Acetyl-CoA + alpha-D-Glucosamine 1-phosphate <=> CoA + N-Acetyl-alpha-D-glucosamine 1-phosphate (R05332, EC 2.3.1.157). Catalysed by bifunctional UDP-N-acetylglucosamine pyrophosphorylase / glucosamine-1-phosphate N-acetyltransferase: SDE12394_02350.
Step 4: N-Acetyl-alpha-D-glucosamine 1-phosphate => UDP-N-acetyl-alpha-D-glucosamine. UTP + N-Acetyl-alpha-D-glucosamine 1-phosphate <=> Diphosphate + UDP-N-acetyl-alpha-D-glucosamine (R00416, EC 2.7.7.23). Catalysed by bifunctional UDP-N-acetylglucosamine pyrophosphorylase / glucosamine-1-phosphate N-acetyltransferase: SDE12394_02350.
Step 5: UDP-N-acetyl-alpha-D-glucosamine => UDP-N-acetyl-3-(1-carboxyvinyl)-D-glucosamine. Phosphoenolpyruvate + UDP-N-acetyl-alpha-D-glucosamine <=> UDP-N-acetyl-3-(1-carboxyvinyl)-D-glucosamine + Orthophosphate (R00660, EC 2.5.1.7). Catalysed by UDP-N-acetylglucosamine 1-carboxyvinyltransferase: SDE12394_03930, SDE12394_07340.
Step 6: UDP-N-acetyl-3-(1-carboxyvinyl)-D-glucosamine => UDP-N-acetylmuramate. UDP-N-acetylmuramate + NAD+ <=> UDP-N-acetyl-3-(1-carboxyvinyl)-D-glucosamine + NADH + H+ (R03191, EC 1.3.1.98). Catalysed by UDP-N-acetylmuramate dehydrogenase: murB (SDE12394_04890). Alternatively: UDP-N-acetylmuramate + NADP+ <=> UDP-N-acetyl-3-(1-carboxyvinyl)-D-glucosamine + NADPH + H+ (R03192, EC 1.3.1.98). Catalysed by UDP-N-acetylmuramate dehydrogenase: murB.

Reaction sequence 2
Step 1: D-Glucose 1-phosphate => dTDP-glucose. dTTP + D-Glucose 1-phosphate <=> Diphosphate + dTDP-glucose (R02328, EC 2.7.7.24). Catalysed by glucose-1-phosphate thymidylyltransferase: SDE12394_06680.
Step 2: dTDP-glucose => dTDP-4-oxo-6-deoxy-D-glucose. dTDP-glucose <=> dTDP-4-oxo-6-deoxy-D-glucose + H2O (R06513, EC 4.2.1.46). Catalysed by dTDP-glucose 4,6-dehydratase: SDE12394_06670.
Step 3: dTDP-4-oxo-6-deoxy-D-glucose <=> dTDP-4-dehydro-beta-L-rhamnose (R06514, EC 5.1.3.13). Catalysed by dTDP-4-dehydrorhamnose 3,5-epimerase: SDE12394_06675.
Step 4: dTDP-4-dehydro-beta-L-rhamnose => dTDP-L-rhamnose. dTDP-L-rhamnose + NADP+ <=> dTDP-4-dehydro-beta-L-rhamnose + NADPH + H+ (R02777, EC 1.1.1.133). Catalysed by dTDP-4-dehydrorhamnose reductase: SDE12394_04040.

Reaction sequence 3
Step 1: alpha-D-Glucose => alpha-D-Glucose 6-phosphate. ATP + alpha-D-Glucose <=> ADP + alpha-D-Glucose 6-phosphate (R01786, EC 2.7.1.2). Catalysed by glucokinase: SDE12394_07910.
Step 2: alpha-D-Glucose 6-phosphate => D-Glucose 1-phosphate. D-Glucose 1-phosphate <=> alpha-D-Glucose 6-phosphate (R00959, EC 5.4.2.2). Catalysed by phosphoglucomutase: SDE12394_05835, SDE12394_07760.
Step 3: D-Glucose 1-phosphate => UDP-glucose. UTP + D-Glucose 1-phosphate <=> Diphosphate + UDP-glucose (R00289, EC 2.7.7.9). Catalysed by UTP--glucose-1-phosphate uridylyltransferase: SDE12394_09855.

Further reactions
- D-Fructose 6-phosphate <=> D-Mannose 6-phosphate. D-Mannose 6-phosphate <=> D-Fructose 6-phosphate (R00772, EC 5.3.1.8). Catalysed by mannose-6-phosphate isomerase: SDE12394_09255.
- UDP-glucose <=> UDP-alpha-D-galactose (R00291, EC 5.1.3.2). Catalysed by UDP-glucose 4-epimerase: SDE12394_04115.
- D-Glucose 1-phosphate => ADP-glucose. ATP + D-Glucose 1-phosphate <=> Diphosphate + ADP-glucose (R00948, EC 2.7.7.27). Catalysed by glucose-1-phosphate adenylyltransferase: SDE12394_03875.
- D-Fructose => D-Fructose 6-phosphate. ATP + D-Fructose <=> ADP + D-Fructose 6-phosphate (R00760, EC 2.7.1.4). Catalysed by fructokinase: SDE12394_09260.

Name of this pathway: Biosynthesis of nucleotide sugars - Streptococcus dysgalactiae subsp. equisimilis ATCC 12394
KEGG pathway sdg01250
Class: Pathway map

Modules complete in this genome
- UDP-Glc biosynthesis, Glc => UDP-Glc (M00549)
- dTDP-L-Rha biosynthesis, Glc-1P => dTDP-L-Rha (M00793)
- UDP-GlcNAc biosynthesis, prokaryotes, Fru-6P => UDP-GlcNAc (M00909)
- UDP-MurNAc biosynthesis, Fru-6P => UDP-MurNAc (M00995)
